AGORA2 Staphylococcus aureus subsp aureus 21193: Cell wall biosynthesis
Organism: Staphylococcus aureus subsp aureus 21193
74 reactions and 30 genes.

1. CDP-glycerol polyglycerophosphate glycerophosphotransferase (CDPGLYCGPT)
   N-Acetyl-beta-D-mannosaminyl-1,4-N-acetyl-D- glucosaminyldiphosphoundecaprenol + 45 CDPglycerol <-> 45 CMP + 45 H+ + Prenol-45n teichoic acid  (cytosol)
   Genes: unknown gene and SA21193_RS14810

2. D-alanine-polyphosphoribitol ligase (ALAPGPL)
   45 D-alanine + 45 ATP + Prenol-45n teichoic acid -> 45 AMP + 45 H2O + 45 Diphosphate + Prenol-45n teichoic acid-alanine substituted  (cytosol)
   Genes: SA21193_RS03755 and SA21193_RS03760 and SA21193_RS03765 and SA21193_RS03750

3. Teichoic acid D-alanine substituted export (TECAAE)
   Peptidoglycan polymer (n-1 subunits) + Prenol-45n teichoic acid-alanine substituted <-> glycerol teichoic acid (n=45), linked, D-ala substituted + Undecaprenyl phosphate  (cytosol)
   Genes: (SA21193_RS10015 or SA21193_RS14820) and (SA21193_RS14815 or SA21193_RS10020)

4. UDP-N-acetylglucosamine:undecaprenylphosphate N-acetylglucosamine -1-phosphate transferase (ACGAMT), EC 2.7.8.33
   UDP-N-acetyl-alpha-D-glucosamine(2-) + Undecaprenyl phosphate -> UMP + Undecaprenyl diphospho N-acetyl-glucosamine  (cytosol)
   Genes: SA21193_RS14250

5. Minor teichoic acid synthesis (n=30) (TECA4S)
   H2O + 30 UDP-N-acetyl-D-galactosamine(2-) + 30 UDPglucose <-> minor teichoic acid (acetylgalactosamine glucose phosphate, n=30) + 30 UDP + 30 UMP  (cytosol)

6. teichuronic acid n=45 unlinked GalNAc-GlcA repeated (TEICH45)
   45 UDP-N-acetyl-D-galactosamine(2-) + 45 UDP-D-glucuronate <-> 45 H+ + teichuronic acid (GlcA + GalNac, 45 repeating unit) + 45 UDP + 45 UMP  (cytosol)
   Genes: unknown genes and SA21193_RS08325 and unknown genes

7. phospho-N-acetylmuramoyl-pentapeptide-transferase (gamma-glutamate) (PAPPT2), EC 2.7.8.13
   UDP-N-acetylmuramoyl-L-alanyl-gamma-D-glutamyl-L-lysyl-D-alanyl-D-alanine + Undecaprenyl phosphate -> Undecaprenyl-diphospho-N-acetylmuramoyl-L-alanyl-gamma-D-glutamyl-L-lysyl-D-alanyl-D-alanine + UMP  (cytosol)
   Genes: SA21193_RS16670

8. UDP-N-acetylglucosamine-N-acetylmuramyl-(pentapeptide)pyrophosphoryl-undecaprenol N-acetylglucosamine transferase (UAGPT2), EC 2.4.1.227
   Undecaprenyl-diphospho-N-acetylmuramoyl-L-alanyl-gamma-D-glutamyl-L-lysyl-D-alanyl-D-alanine + UDP-N-acetyl-alpha-D-glucosamine(2-) -> H+ + Undecaprenyl-diphospho-N-acetylmuramoyl-(N-acetylglucosamine)-L-alanyl-gamma-D-glutamyl-L-lysyl-D-alanyl-D-alanine + UDP  (cytosol)
   Genes: SA21193_RS04990

9. glutamine synthetase (uaaGgla) (GLNSP2), EC 6.3.1.2
   ATP + Ammonium + Undecaprenyl-diphospho-N-acetylmuramoyl-(N-acetylglucosamine)-L-alanyl-gamma-D-glutamyl-L-lysyl-D-alanyl-D-alanine -> ADP + H+ + phosphate + Undecaprenyl-diphospho-N-acetylmuramoyl-(N-acetylglucosamine)-L-alanyl-D-isoglutaminyl-L-lysyl-D-alanyl-D-alanine  (cytosol)
   Genes: SA21193_RS04460

10. phospho-N-acetylmuramoyl-pentapeptide-transferase (meso-2,6-diaminopimelate) (PAPPT3), EC 2.7.8.13
   Undecaprenyl phosphate + UDP-N-acetylmuramoyl-L-alanyl-D-glutamyl-meso-2,6-diaminopimeloyl-D-alanyl-D-alanine -> Undecaprenyl-diphospho-N-acetylmuramoyl-L-alanyl-D-glutamyl-meso-2,6-diaminopimeloyl-D-alanyl-D-alanine + UMP  (cytosol)
   Genes: SA21193_RS16670

11. UDP-N-acetylglucosamine-N-acetylmuramyl-(pentapeptide)pyrophosphoryl-undecaprenol N-acetylglucosamine transferase (UAGPT3), EC 2.4.1.227
   UDP-N-acetyl-alpha-D-glucosamine(2-) + Undecaprenyl-diphospho-N-acetylmuramoyl-L-alanyl-D-glutamyl-meso-2,6-diaminopimeloyl-D-alanyl-D-alanine -> H+ + Undecaprenyl-diphospho-N-acetylmuramoyl-(N-acetylglucosamine)-L-ala-D-glu-meso-2,6-diaminopimeloyl-D-ala-D-ala + UDP  (cytosol)
   Genes: SA21193_RS04990

12. glutamine synthetase (uaagmda) (GLNSP3), EC 6.3.1.2
   ATP + Ammonium + Undecaprenyl-diphospho-N-acetylmuramoyl-(N-acetylglucosamine)-L-ala-D-glu-meso-2,6-diaminopimeloyl-D-ala-D-ala -> ADP + H+ + phosphate + Undecaprenyl-diphospho-N-acetylmuramoyl-(N-acetylglucosamine)-L-alanyl-D-glutaminyl-meso-2,6-diaminopimeloyl-D-alanyl-D-alanine  (cytosol)
   Genes: SA21193_RS04460

13. Peptidoglycan subunit synthesis (PEPGLY)
   Peptidoglycan polymer (n-1 subunits) + H+ + Undecaprenyl-diphospho-N-acetylmuramoyl-(N-acetylglucosamine)-L-ala-D-glu-meso-2,6-diaminopimeloyl-D-ala-D-ala -> Peptidoglycan polymer (n subunits) + CO2 + Undecaprenyl diphosphate  (cytosol)
   Genes: SA21193_RS10160 or SA21193_RS05945

14. undecaprenyl-diphosphatase (UDCPDP), EC 3.6.1.27
   H2O + Undecaprenyl diphosphate -> H+ + phosphate + Undecaprenyl phosphate  (cytosol)
   Genes: SA21193_RS14580

15. Teichoic acid glucose substituted export (TECAGE)
   Peptidoglycan polymer (n-1 subunits) + Prenol-45n teichoic acid-glucose substituted <-> glycerol teichoic acid (n=45), linked, glucose substituted + Undecaprenyl phosphate  (cytosol)
   Genes: (SA21193_RS14820 or SA21193_RS10015) and (SA21193_RS10020 or SA21193_RS14815)

16. Teichoic acid unsubstituted export (TECAUE)
   Peptidoglycan polymer (n-1 subunits) + Prenol-45n teichoic acid <-> glycerol teichoic acid (n=45), linked, unsubstituted + Undecaprenyl phosphate  (cytosol)
   Genes: (SA21193_RS14820 or SA21193_RS10015) and (SA21193_RS14815 or SA21193_RS10020)

17. Polyglycerol-phosphate alpha-glucosyltransferase (PGPGT)
   Prenol-45n teichoic acid + 45 UDPglucose <-> 45 H+ + Prenol-45n teichoic acid-glucose substituted + 45 UDP  (cytosol)
   Genes: SA21193_RS17905 or SA21193_RS15260

18. glucosamine-1-phosphate N-acetyltransferase (G1PACT), EC 2.3.1.157
   Acetyl-CoA + D-Glucosamine 1-phosphate -> N-Acetyl-D-glucosamine 1-phosphate + CoA + H+  (cytosol)
   Genes: 904726.3.1325_5_4.peg

19. glutamine synthetase (uaaAgld) (GLNSP1), EC 6.3.1.2
   ATP + Ammonium + Undecaprenyl-diphospho-N-acetylmuramoyl-(N-acetylglucosamine)-L-alanyl-D-glutamyl-L-lysyl-D-alanyl-D-alanine -> ADP + H+ + phosphate + Undecaprenyl-diphospho-N-acetylmuramoyl-(N-acetylglucosamine)-L-alanyl-D-glutaminyl-L-lysyl-D-alanyl-D-alanine  (cytosol)
   Genes: SA21193_RS04460

20. Hexadecanoyl(palmitoyl)-glycerol-3-phosphate O-acyltransferase (HDG3PACT)
   Glycerol 3-phosphate + fa6coa,Iso-C16:0 CoA Isohexadecanoyl-CoA <-> 1-hexadecanoyl-sn-glycerol 3-phosphate + CoA  (cytosol)
   Genes: SA21193_RS04200 and SA21193_RS16440

21. isoheptadecanoyl-UDP-glucosyltransferase (monoglucosyl) (IHDUDPMG)
   1,2-Diisoheptadecanoyl-sn-glycerol + UDPglucose <-> H+ + Monoglucosyl-1,2 diisoheptadecanoylglycerol + UDP  (cytosol)
   Genes: SA21193_RS16135

22. isoheptadecanoyl-UDP-glucosyltransferase (diglucosyl) (IHDUDPG)
   Monoglucosyl-1,2 diisoheptadecanoylglycerol + UDPglucose <-> Diglucosyl-1,2 diisoheptadecanoylglycerol + H+ + UDP  (cytosol)
   Genes: SA21193_RS16135

23. isoheptadecanoyl-lipoteichoic acid synthesis (n=24), linked, unsubstituted (TECA1SI17), EC 2.7.8.12
   24 CDPglycerol + Diglucosyl-1,2 diisoheptadecanoylglycerol <-> 24 CMP + 24 H+ + Isoheptadecanoyllipoteichoic acid (n=24), linked, unsubstituted  (cytosol)

24. Isoheptadecanoyl-lipoteichoic acid synthesis n=24 linked glucose substituted (TECA2SI17)
   Isoheptadecanoyllipoteichoic acid (n=24), linked, unsubstituted + 24 UDPglucose <-> 24 H+ + Isoheptadecanoyllipoteichoic acid (n=24), linked, glucose substituted + 24 UDP  (cytosol)
   Genes: SA21193_RS15260 or SA21193_RS17905

25. Isoheptadecanoyl-lipoteichoic acid synthesis n=24 unlinked D-alanine substituted (TECA3SI17)
   24 D-alanine + 24 ATP + Isoheptadecanoyllipoteichoic acid (n=24), linked, unsubstituted -> 24 AMP + 24 H2O + Isoheptadecanoyllipoteichoic acid (n=24), linked, D-alanine substituted + 24 Diphosphate  (cytosol)
   Genes: SA21193_RS03750

26. isoheptadecanoyl-lipoteichoic acid synthesis (n=24), linked, N-acetylglucosamine substituted (TECA5SI17), EC 2.7.8.-
   Isoheptadecanoyllipoteichoic acid (n=24), linked, unsubstituted + 24 UDP-N-acetyl-alpha-D-glucosamine(2-) <-> 24 H+ + Isoheptadecanoyllipoteichoic acid (n=24), linked, N-acetyl-D-glucosamine + 24 UDP  (cytosol)
   Genes: SA21193_RS14250

27. isopentadecanoyl-UDP-glucosyltransferase (monoglucosyl) (IPDUDPMG)
   1,2-Diisopentadecanoyl-sn-glycerol + UDPglucose <-> H+ + Monoglucosyl-1,2 diisopentadecanoylglycerol + UDP  (cytosol)
   Genes: SA21193_RS16135

28. isopentadecanoyl-UDP-glucosyltransferase (diglucosyl) (IPDUDPG)
   Monoglucosyl-1,2 diisopentadecanoylglycerol + UDPglucose <-> Diglucosyl-1,2 diisopentadecanoylglycerol + H+ + UDP  (cytosol)
   Genes: SA21193_RS16135

29. isotetradecanoyl-UDP-glucosyltransferase (monoglucosyl) (ITDUDPMG)
   1,2-Diisotetradecanoyl-sn-glycerol + UDPglucose <-> H+ + Monoglucosyl-1,2 diisotetradecanoylglycerol + UDP  (cytosol)
   Genes: SA21193_RS16135

30. isotetradecanoyl-UDP-glucosyltransferase (diglucosyl) (ITDUDPG)
   Monoglucosyl-1,2 diisotetradecanoylglycerol + UDPglucose <-> Diglucosyl-1,2 diisotetradecanoylglycerol + H+ + UDP  (cytosol)
   Genes: SA21193_RS16135

31. isohexadecanoyl-UDP-glucosyltransferase (monoglucosyl) (IXDUDPMG)
   1,2-Diisohexadecanoyl-sn-glycerol + UDPglucose <-> H+ + Monoglucosyl-1,2 diisohexadecanoylglycerol + UDP  (cytosol)
   Genes: SA21193_RS16135

32. isohexadecanoyl-UDP-glucosyltransferase (diglucosyl) (IXDUDPG)
   Monoglucosyl-1,2 diisohexadecanoylglycerol + UDPglucose <-> Diglucosyl-1,2 diisohexadecanoylglycerol + H+ + UDP  (cytosol)
   Genes: SA21193_RS16135

33. Myristoyl-UDP-glucosyltransferase monoglucosyl (MUDPMGT)
   1,2-Diacyl-sn-glycerol (ditetradecanoyl, n-C14:0) + UDPglucose <-> H+ + Monoglucosyl-1,2 dimyristoylglycerol + UDP  (cytosol)
   Genes: SA21193_RS16135

34. Myristoyl-UDP-glucosyltransferase diglucosyl (MUDPDGT)
   Monoglucosyl-1,2 dimyristoylglycerol + UDPglucose <-> Diglucosyl-1,2 dimyristoylglycerol + H+ + UDP  (cytosol)
   Genes: SA21193_RS16135

35. phosphoglucosamine mutase (PGAMT), EC 5.4.2.10
   D-Glucosamine 1-phosphate <-> D-Glucosamine 6-phosphate  (cytosol)
   Genes: 904726.3.1835_3.peg or 904726.3.2318_3.peg

36. Palmitoyl-UDP-glucosyltransferase monoglucosyl (PUDPMGT)
   1,2-Diacyl-sn-glycerol (dihexadecanoyl, n-C16:0) + UDPglucose <-> H+ + Monoglucosyl-1,2 dipalmitoylglycerol + UDP  (cytosol)
   Genes: SA21193_RS16135

37. Palmitoyl-UDP-glucosyltransferase diglucosyl (PUDPDGT)
   Monoglucosyl-1,2 dipalmitoylglycerol + UDPglucose <-> Diglucosyl-1,2 dipalmitoylglycerol + H+ + UDP  (cytosol)
   Genes: SA21193_RS16135

38. Stearoyl-glycerol-3-phosphate O-acyltransferase (SGAT)
   Glycerol 3-phosphate + Stearoyl-CoA (n-C18:0CoA) -> 1-octadecanoyl-sn-glycerol 3-phosphate + CoA  (cytosol)
   Genes: SA21193_RS04200 and SA21193_RS16440

39. Stearoyl-UDP-glucosyltransferase monoglucosyl (SUDPMGT)
   1,2-Diacyl-sn-glycerol (dioctadecanoyl, n-C18:0) + UDPglucose -> H+ + Monoglucosyl-1,2 distearoylglycerol + UDP  (cytosol)
   Genes: SA21193_RS16135

40. Stearoyl-UDP-glucosyltransferase diglucosyl (SUDPDGT)
   Monoglucosyl-1,2 distearoylglycerol + UDPglucose -> Diglucosyl-1,2 distearoylglycerol + H+ + UDP  (cytosol)
   Genes: SA21193_RS16135

41. stearoyl-lipoteichoic acid synthesis (n=24), linked, unsubstituted (TECA1S180), EC 2.7.8.12
   24 CDPglycerol + Diglucosyl-1,2 distearoylglycerol <-> 24 CMP + 24 H+ + Stearoyllipoteichoic acid (n=24), linked, unsubstituted  (cytosol)

42. Stearoyl-lipoteichoic acsd synthesis n=24 linked glucose substituted (TECA2S180)
   Stearoyllipoteichoic acid (n=24), linked, unsubstituted + 24 UDPglucose <-> 24 H+ + Stearoyllipoteichoic acid (n=24), linked, glucose substituted + 24 UDP  (cytosol)
   Genes: SA21193_RS17905 or SA21193_RS15260

43. Stearoyl-lipoteichoic acid synthesis n=24 unlinked D-alanine substituted (TECA3S180)
   24 D-alanine + 24 ATP + Stearoyllipoteichoic acid (n=24), linked, unsubstituted -> 24 AMP + 24 H2O + 24 Diphosphate + Stearoyllipoteichoic acid (n=24), linked, D-alanine substituted  (cytosol)
   Genes: SA21193_RS03750

44. stearoyl-lipoteichoic acid synthesis (n=24), linked, N-acetylglucosamine substituted (TECA5S180), EC 2.7.8.-
   Stearoyllipoteichoic acid (n=24), linked, unsubstituted + 24 UDP-N-acetyl-alpha-D-glucosamine(2-) <-> 24 H+ + Stearoyllipoteichoic acid (n=24), linked, N-acetyl-D-glucosamine + 24 UDP  (cytosol)
   Genes: SA21193_RS14250

45. Tetradecanoyl-CoA(myristoyl)-glycerol-3-phosphate O-acyltransferase (TDG3PACT)
   Glycerol 3-phosphate + Tetradecanoyl-CoA (n-C14:0CoA) <-> 1-tetradecanoyl-sn-glycerol 3-phosphate + CoA  (cytosol)
   Genes: SA21193_RS04200 and SA21193_RS16440

46. anteisoheptadecanoyl-lipoteichoic acid synthesis (n=24), linked, unsubstituted (TECA1SAI17), EC 2.7.8.12
   24 CDPglycerol + Diglucosyl-1,2 dianteisoheptadecanoylglycerol <-> Anteisoheptadecanoyllipoteichoic acid (n=24), linked, unsubstituted + 24 CMP + 24 H+  (cytosol)

47. Anteisoheptadecanoyl-lipoteichoic acid synthesis n=24 linked glucose substituted (TECA2SAI17)
   Anteisoheptadecanoyllipoteichoic acid (n=24), linked, unsubstituted + 24 UDPglucose <-> Anteisoheptadecanoyllipoteichoic acid (n=24), linked, glucose substituted + 24 H+ + 24 UDP  (cytosol)
   Genes: SA21193_RS17905 or SA21193_RS15260

48. Anteisoheptadecanoyl-lipoteichoic acid synthesis n=24 unlinked D-alanine substituted (TECA3SAI17)
   Anteisoheptadecanoyllipoteichoic acid (n=24), linked, unsubstituted + 24 D-alanine + 24 ATP -> Anteisoheptadecanoyllipoteichoic acid (n=24), linked, D-alanine substituted + 24 AMP + 24 H2O + 24 Diphosphate  (cytosol)
   Genes: SA21193_RS03750

49. anteisoheptadecanoyl-lipoteichoic acid synthesis (n=24), linked, N-acetylglucosamine substituted (TECA5SAI17), EC 2.7.8.-
   Anteisoheptadecanoyllipoteichoic acid (n=24), linked, unsubstituted + 24 UDP-N-acetyl-alpha-D-glucosamine(2-) <-> Anteisoheptadecanoyllipoteichoic acid (n=24), linked, N-acetyl-D-glucosamine + 24 H+ + 24 UDP  (cytosol)
   Genes: SA21193_RS14250

50. Myristoyl-lipoteichoic acid synthesis n=24 linked glucose substituted (TECA2S140)
   Myristoyllipoteichoic acid (n=24), linked, unsubstituted + 24 UDPglucose <-> 24 H+ + Myristoyllipoteichoic acid (n=24), linked, glucose substituted + 24 UDP  (cytosol)
   Genes: SA21193_RS17905 or SA21193_RS15260

51. Palmitoyl-lipoteichoic acid synthesis n=24 linked glucose substituted (TECA2S160)
   Palmitoyllipoteichoic acid (n=24), linked, unsubstituted + 24 UDPglucose <-> 24 H+ + Palmitoyllipoteichoic acid (n=24), linked, glucose substituted + 24 UDP  (cytosol)
   Genes: SA21193_RS15260 or SA21193_RS17905

52. Anteisopentadecanoyl-lipoteichoic acid synthesis n=24 linked glucose substituted (TECA2SAI15)
   Anteisopentadecanoyllipoteichoic acid (n=24), linked, unsubstituted + 24 UDPglucose <-> Anteisopentadecanoyllipoteichoic acid (n=24), linked, glucose substituted + 24 H+ + 24 UDP  (cytosol)
   Genes: SA21193_RS17905 or SA21193_RS15260

53. Isotetradecanoyl-lipoteichoic acid synthesis n=24 linked glucose substituted (TECA2SI14)
   Isotetradecanoyllipoteichoic acid (n=24), linked, unsubstituted + 24 UDPglucose <-> 24 H+ + Isotetradecanoyllipoteichoic acid (n=24), linked, glucose substituted + 24 UDP  (cytosol)
   Genes: SA21193_RS15260 or SA21193_RS17905

54. Isopentadecanoyl-lipoteichoic acid synthesis n=24 linked glucose substituted (TECA2SI15)
   Isopentadecanoyllipoteichoic acid (n=24), linked, unsubstituted + 24 UDPglucose <-> 24 H+ + Isopentadecanoyllipoteichoic acid (n=24), linked, glucose substituted + 24 UDP  (cytosol)
   Genes: SA21193_RS15260 or SA21193_RS17905

55. Isohexadecanoyl-lipoteichoic acid synthesis n=24 linked glucose substituted (TECA2SI16)
   Isohexadecanoyllipoteichoic acid (n=24), linked, unsubstituted + 24 UDPglucose <-> 24 H+ + Isohexadecanoyllipoteichoic acid (n=24), linked, glucose substituted + 24 UDP  (cytosol)
   Genes: SA21193_RS15260 or SA21193_RS17905

56. Myristoyl-lipoteichoic acid synthesis n=24 unlinked D-alanine substituted (TECA3S140)
   24 D-alanine + 24 ATP + Myristoyllipoteichoic acid (n=24), linked, unsubstituted -> 24 AMP + 24 H2O + Myristoyllipoteichoic acid (n=24), linked, D-alanine substituted + 24 Diphosphate  (cytosol)
   Genes: SA21193_RS03750

57. Palmitoyl-lipoteichoic acid synthesis n=24 unlinked D-alanine substituted (TECA3S160)
   24 D-alanine + 24 ATP + Palmitoyllipoteichoic acid (n=24), linked, unsubstituted -> 24 AMP + 24 H2O + Palmitoyllipoteichoic acid (n=24), linked, D-alanine substituted + 24 Diphosphate  (cytosol)
   Genes: SA21193_RS03750

58. Anteisopentadecanoyl-lipoteichoic acid synthesis n=24 unlinked D-alanine substituted (TECA3SAI15)
   Anteisopentadecanoyllipoteichoic acid (n=24), linked, unsubstituted + 24 D-alanine + 24 ATP -> Anteisopentadecanoyllipoteichoic acid (n=24), linked, D-alanine substituted + 24 AMP + 24 H2O + 24 Diphosphate  (cytosol)
   Genes: SA21193_RS03750

59. Isotetradecanoyl-lipoteichoic acid synthesis n=24 unlinked D-alanine substituted (TECA3SI14)
   24 D-alanine + 24 ATP + Isotetradecanoyllipoteichoic acid (n=24), linked, unsubstituted -> 24 AMP + 24 H2O + Isotetradecanoyllipoteichoic acid (n=24), linked, D-alanine substituted + 24 Diphosphate  (cytosol)
   Genes: SA21193_RS03750

60. Isopentadecanoyl-lipoteichoic acid synthesis n=24 unlinked D-alanine substituted (TECA3SI15)
   24 D-alanine + 24 ATP + Isopentadecanoyllipoteichoic acid (n=24), linked, unsubstituted -> 24 AMP + 24 H2O + Isopentadecanoyllipoteichoic acid (n=24), linked, D-alanine substituted + 24 Diphosphate  (cytosol)
   Genes: SA21193_RS03750

61. Isohexadecanoyl-lipoteichoic acid synthesis n=24 unlinked D-alanine substituted (TECA3SI16)
   24 D-alanine + 24 ATP + Isohexadecanoyllipoteichoic acid (n=24), linked, unsubstituted -> 24 AMP + 24 H2O + Isohexadecanoyllipoteichoic acid (n=24), linked, D-alanine substituted + 24 Diphosphate  (cytosol)
   Genes: SA21193_RS03750

62. myristoyl-lipoteichoic acid synthesis (n=24), linked, N-acetylglucosamine substituted (TECA5S140), EC 2.7.8.-
   Myristoyllipoteichoic acid (n=24), linked, unsubstituted + 24 UDP-N-acetyl-alpha-D-glucosamine(2-) <-> 24 H+ + Myristoyllipoteichoic acid (n=24), linked, N-acetyl-D-glucosamine + 24 UDP  (cytosol)
   Genes: SA21193_RS14250

63. palmitoyl-lipoteichoic acid synthesis (n=24), linked, N-acetylglucosamine substituted (TECA5S160), EC 2.7.8.-
   Palmitoyllipoteichoic acid (n=24), linked, unsubstituted + 24 UDP-N-acetyl-alpha-D-glucosamine(2-) <-> 24 H+ + Palmitoyllipoteichoic acid (n=24), linked, N-acetyl-D-glucosamine + 24 UDP  (cytosol)
   Genes: SA21193_RS14250

64. anteisopentadecanoyl-lipoteichoic acid synthesis (n=24), linked, N-acetylglucosamine substituted (TECA5SAI15), EC 2.7.8.-
   Anteisopentadecanoyllipoteichoic acid (n=24), linked, unsubstituted + 24 UDP-N-acetyl-alpha-D-glucosamine(2-) <-> Anteisopentadecanoyllipoteichoic acid (n=24), linked, N-acetyl-D-glucosamine + 24 H+ + 24 UDP  (cytosol)
   Genes: SA21193_RS14250

65. isotetradecanoyl-lipoteichoic acid synthesis (n=24), linked, N-acetylglucosamine substituted (TECA5SI14), EC 2.7.8.-
   Isotetradecanoyllipoteichoic acid (n=24), linked, unsubstituted + 24 UDP-N-acetyl-alpha-D-glucosamine(2-) <-> 24 H+ + Isotetradecanoyllipoteichoic acid (n=24), linked, N-acetyl-D-glucosamine + 24 UDP  (cytosol)
   Genes: SA21193_RS14250

66. isopentadecanoyl-lipoteichoic acid synthesis (n=24), linked, N-acetylglucosamine substituted (TECA5SI15), EC 2.7.8.-
   Isopentadecanoyllipoteichoic acid (n=24), linked, unsubstituted + 24 UDP-N-acetyl-alpha-D-glucosamine(2-) <-> 24 H+ + Isopentadecanoyllipoteichoic acid (n=24), linked, N-acetyl-D-glucosamine + 24 UDP  (cytosol)
   Genes: SA21193_RS14250

67. isohexadecanoyl-lipoteichoic acid synthesis (n=24), linked, N-acetylglucosamine substituted (TECA5SI16), EC 2.7.8.-
   Isohexadecanoyllipoteichoic acid (n=24), linked, unsubstituted + 24 UDP-N-acetyl-alpha-D-glucosamine(2-) <-> 24 H+ + Isohexadecanoyllipoteichoic acid (n=24), linked, N-acetyl-D-glucosamine + 24 UDP  (cytosol)
   Genes: SA21193_RS14250

68. UDP-N-acetylenolpyruvoylglucosamine reductase (UAPGR), EC 1.1.1.158
   H+ + NADPH + UDP-N-acetyl-3-O-(1-carboxyvinyl)-D-glucosamine -> NADP+ + UDP-N-acetylmuramate  (cytosol)
   Genes: SA21193_RS14295

69. UDP-N-acetylmuramoyl-L-alanine synthetase (UAMAS), EC 6.3.2.8
   L-alanine + ATP + UDP-N-acetylmuramate -> ADP + H+ + phosphate + UDP-N-acetylmuramoyl-L-alanine  (cytosol)
   Genes: SA21193_RS06015

70. UDP-N-acetylmuramoyl-L-alanyl-D-glutamate synthetase (UAMAGS), EC 6.3.2.9
   ATP + D-Glutamate + UDP-N-acetylmuramoyl-L-alanine -> ADP + H+ + phosphate + UDP-N-acetylmuramoyl-L-alanyl-D-glutamate  (cytosol)
   Genes: SA21193_RS16665

71. UDP-N-acetylmuramoyl-L-alanyl-D-glutamyl-meso-2,6-diaminopimelate synthetase (UAAGDS), EC 6.3.2.13
   meso-2,6-Diaminoheptanedioate + ATP + UDP-N-acetylmuramoyl-L-alanyl-D-glutamate -> ADP + H+ + phosphate + UDP-N-acetylmuramoyl-L-alanyl-D-gamma-glutamyl-meso-2,6-diaminopimelate  (cytosol)

72. UDP-N-acetylmuramoyl-L-alanyl-D-glutamyl-meso-2,6-diaminopimeloyl-D-alanyl-D-alanine synthetase (UGMDDS), EC 6.3.2.15
   D-Alanyl-D-alanine + ATP + UDP-N-acetylmuramoyl-L-alanyl-D-gamma-glutamyl-meso-2,6-diaminopimelate -> ADP + H+ + phosphate + UDP-N-acetylmuramoyl-L-alanyl-D-glutamyl-meso-2,6-diaminopimeloyl-D-alanyl-D-alanine  (cytosol)

73. Undecaprenyl diphosphate synthase (UDCPDPS), EC 2.5.1.31
   Farnesyl diphosphate + 8 Isopentenyl diphosphate -> 8 Diphosphate + Undecaprenyl diphosphate  (cytosol)
   Genes: SA21193_RS04700

74. URFGTT, EC 2.1.1.-
   2-Octaprenyl-6-methoxy-1,4-benzoquinone + S-Adenosyl-L-methionine -> 2-Octaprenyl-3-methyl-6-methoxy-1,4-benzoquinone + S-Adenosyl-L-homocysteine + H+  (cytosol)
   Genes: 904726.3.1288_13.peg